Peptidoglycan biosynthesis in Streptococcus marmotae
Subsystem of 1825069.0 (lanl/friendlyNets), a genome-scale metabolic model of Streptococcus marmotae. It holds 8 reactions and 6 genes.
The model file names no subsystems; reactions are grouped by the subsystem or pathway that their identifiers have in BiGG, VMH, KEGG or MetaCyc, so a group may be only a fragment of its pathway.

1. UDP-N-acetylmuramoyl-L-alanyl-D-glutamate:L-lysine gamma-ligase (ADP-forming) (rxn02009_c0), EC 6.3.2.7
   L-Lysine + UDP-N-acetylmuramoyl-L-alanyl-D-glutamate + ATP → UDP-N-acetylmuramoyl-L-alanyl-D-glutamyl-L-lysine + ADP + Phosphate + H+  (cytosol)
   Genes: WP_067085929.1

2. UDP-N-acetylmuramoyl-L-alanyl-D-glutamyl-L-lysine:alanyl-D-alanine (rxn03141_c0), EC 6.3.2.10
   Ala-Ala + UDP-N-acetylmuramoyl-L-alanyl-gamma-D-glutamyl-L-lysine + ATP → ADP + Phosphate + H+ + UDPMurAc(oyl-L-Ala-D-gamma-Glu-L-Lys-D-Ala-D-Ala)  (cytosol)
   Genes: WP_067088688.1

3. UDPMurAc(oyl-L-Ala-D-gamma-Glu-L-Lys-D-Ala-D-Ala):undecaprenyl-phosphate phospho-N-acetylmuramoyl-pentapeptide-transferase (rxn03903_c0), EC 2.7.8.13
   Undecaprenylphosphate + UDPMurAc(oyl-L-Ala-D-gamma-Glu-L-Lys-D-Ala-D-Ala) ⇌ MurAc(oyl-L-Ala-D-gamma-Glu-L-Lys-D-Ala-D-Ala)-diphospho- undecaprenol + UMP  (cytosol)
   Genes: WP_067086366.1

4. UDP-N-acetylmuramoyl-L-alanyl-gamma-D-glutamyl-meso-2,6-diaminopimeloyl-D-alanyl-D-alanine:undecaprenyl-phosphate phospho-N-acetylmuramoyl-pentapeptide-transferase (rxn03904_c0), EC 2.7.8.13
   UDP-N-acetylmuramoyl-L-alanyl-D-glutamyl-6-carboxy-L-lysyl-D-alanyl- D-alanine + Undecaprenylphosphate ⇌ UMP + Undecaprenyl-diphospho-N-acetylmuramoyl-L-alanyl-D-glutamyl-meso-2-6-diaminopimeloyl-D-alanyl-D-alanine  (cytosol)
   Genes: WP_067086366.1

5. UDP-N-acetyl-D-glucosamine:undecaprenyl-diphospho-N-acetylmuramoyl-L-alanyl-gamma-D-glutamyl-meso-2,6-diaminopimeloyl-D-alanyl-D-alanine 4-beta-N-acetylglucosaminlytransferase (rxn03408_c0), EC 2.4.1.227
   UDP-N-acetylglucosamine + Undecaprenyl-diphospho-N-acetylmuramoyl-L-alanyl-D-glutamyl-meso-2-6-diaminopimeloyl-D-alanyl-D-alanine ⇌ Undecaprenyl-diphospho-N-acetylmuramoyl--N-acetylglucosamine-L-ala-D-glu-meso-2-6-diaminopimeloyl-D-ala-D-ala + UDP  (cytosol)
   Genes: WP_067088314.1

6. UDP-N-acetyl-D-glucosamine:N-acetyl-alpha-D-muramyl(oyl-L-Ala-gamma-D-Glu-L-Lys-D-Ala-D-Ala)-diphosphoundecaprenol 4-beta-N-acetylglucosaminlytransferase (rxn03933_c0), EC 2.4.1.227
   UDP-N-acetylglucosamine + MurAc(oyl-L-Ala-D-gamma-Glu-L-Lys-D-Ala-D-Ala)-diphospho- undecaprenol ⇌ UDP + Undecaprenyl-diphospho-N-acetylmuramoyl-(N-acetylglucosamine)-L-alanyl-gamma-D-glutamyl-L-lysyl-D-alanyl-D-alanine  (cytosol)
   Genes: WP_067088314.1

7. Undecaprenyl-diphospho-N-acetylmuramoyl-(N-acetylglucosamine)-L-alanyl-gamma-D-glutamyl-L-lysyl-D-alanyl-D-alanine:ammonia ligase (ADP-forming) (rxn03407_c0), EC 6.3.5.-
   Undecaprenyl-diphospho-N-acetylmuramoyl-(N-acetylglucosamine)-L-alanyl-gamma-D-glutamyl-L-lysyl-D-alanyl-D-alanine + ATP + NH3 → Undecaprenyl-diphospho-N-acetylmuramoyl-(N-acetylglucosamine)-L-alanyl-D-isoglutaminyl-L-lysyl-D-alanyl-D-alanine + ADP + Phosphate + H+  (cytosol)
   Genes: WP_067087702.1

8. Undecaprenyl-diphosphate phosphohydrolase (rxn03901_c0), EC 3.6.1.27
   H2O + Bactoprenyl diphosphate → Phosphate + 2 H+ + Undecaprenylphosphate  (cytosol)
   Genes: WP_067086486.1

Genes: WP_067088314.1, WP_067086366.1, WP_067085929.1, WP_067087702.1, WP_067088688.1, WP_067086486.1